# Carbon fixation in photosynthetic organisms - Mannheimia varigena USDA-ARS-USMARC-1388
KEGG pathway mve00710
Organism: Mannheimia varigena USDA-ARS-USMARC-1388 (Prokaryotes > Bacteria > other Gammaproteobacteria > Mannheimia)
Projected from a reference pathway through KEGG orthologs, so not all of it need apply to this organism.
Only part of this genome's gene assignments is listed here.
Class: Metabolism > Energy metabolism

CAM (Crassulacean acid metabolism), dark (module M00168, complete in this genome)
(1) Phosphoenolpyruvate + CO2 => Oxaloacetate. Orthophosphate + Oxaloacetate <=> H2O + Phosphoenolpyruvate + CO2 (R00345, EC 4.1.1.31). Catalysed by phosphoenolpyruvate carboxylase: X875_13060.
(2) Oxaloacetate => (S)-Malate. (S)-Malate + NAD+ <=> Oxaloacetate + NADH + H+ (R00342, EC 1.1.1.37). Catalysed by malate dehydrogenase: X875_4510.

Reductive pentose phosphate cycle (Calvin cycle) (module M00165, partly present)
(1) CO2 + D-Ribulose 1,5-bisphosphate => 3-Phospho-D-glycerate. Reaction R00024.
(2) 3-Phospho-D-glycerate => 3-Phospho-D-glyceroyl phosphate. Reaction R01512.
(3) 3-Phospho-D-glyceroyl phosphate => D-Glyceraldehyde 3-phosphate. D-Glyceraldehyde 3-phosphate + Orthophosphate + NAD+ <=> 3-Phospho-D-glyceroyl phosphate + NADH + H+ (R01061, EC 1.2.1.12). Catalysed by glyceraldehyde 3-phosphate dehydrogenase (phosphorylating): X875_9860.
(4) D-Glyceraldehyde 3-phosphate <=> Glycerone phosphate (R01015, EC 5.3.1.1). Catalysed by triosephosphate isomerase (TIM): X875_2950.
(5) D-Glyceraldehyde 3-phosphate + Glycerone phosphate => D-Fructose 1,6-bisphosphate. D-Fructose 1,6-bisphosphate <=> Glycerone phosphate + D-Glyceraldehyde 3-phosphate (R01068, EC 4.1.2.13). Catalysed by fructose-bisphosphate aldolase, class II: X875_14510.
(6) D-Fructose 1,6-bisphosphate => D-Fructose 6-phosphate. D-Fructose 1,6-bisphosphate + H2O <=> D-Fructose 6-phosphate + Orthophosphate (R00762, EC 3.1.3.11). Catalysed by fructose-1,6-bisphosphatase II: X875_11080; fructose-1,6-bisphosphatase I: X875_18070.
(7) D-Fructose 6-phosphate + D-Glyceraldehyde 3-phosphate <=> D-Erythrose 4-phosphate + D-Xylulose 5-phosphate (R01067, EC 2.2.1.1). Catalysed by transketolase: X875_6850.
(8) D-Erythrose 4-phosphate + Glycerone phosphate => Sedoheptulose 1,7-bisphosphate. Sedoheptulose 1,7-bisphosphate <=> Glycerone phosphate + D-Erythrose 4-phosphate (R01829, EC 4.1.2.13). Catalysed by fructose-bisphosphate aldolase, class II: X875_14510.
(9) From the product of step 7: D-Erythrose 4-phosphate + D-Fructose 6-phosphate => Sedoheptulose 7-phosphate + D-Glyceraldehyde 3-phosphate. Reaction R08575.
(10) From the product of step 8: Sedoheptulose 1,7-bisphosphate => Sedoheptulose 7-phosphate. Reaction R01845.
(11) Sedoheptulose 7-phosphate + D-Glyceraldehyde 3-phosphate <=> D-Ribose 5-phosphate + D-Xylulose 5-phosphate (R01641, EC 2.2.1.1). Catalysed by transketolase: X875_6850.
(12) D-Ribose 5-phosphate => D-Ribulose 5-phosphate. Reaction R01056.
(13) From the product of step 11: D-Xylulose 5-phosphate => D-Ribulose 5-phosphate. D-Ribulose 5-phosphate <=> D-Xylulose 5-phosphate (R01529, EC 5.1.3.1). Catalysed by ribulose-phosphate 3-epimerase: X875_2860.
(14) D-Ribulose 5-phosphate => D-Ribulose 1,5-bisphosphate. Reaction R01523.

Further reactions
- Oxaloacetate => Phosphoenolpyruvate. ATP + Oxaloacetate <=> ADP + Phosphoenolpyruvate + CO2 (R00341, EC 4.1.1.49). Catalysed by phosphoenolpyruvate carboxykinase (ATP): X875_12260.
- (S)-Malate <=> Pyruvate + CO2. (S)-Malate + NADP+ <=> Pyruvate + CO2 + NADPH + H+ (R00216, EC 1.1.1.40). Catalysed by malate dehydrogenase (oxaloacetate-decarboxylating)(NADP+): X875_9550.

Modules complete in this genome
- CAM (Crassulacean acid metabolism), dark (M00168)
